Lactobacillus reuteri strain TMW1.656 (Tjmoutinho/Lactobacillus): Fatty acid biosynthesis
Organism: Limosilactobacillus reuteri
18 reactions and 5 genes.
The model file names no subsystems; reactions are grouped by the subsystem or pathway that their identifiers have in BiGG, VMH, KEGG or MetaCyc, so a group may be only a fragment of its pathway.

1. Dodecanoyl-[acyl-carrier protein]:malonyl-CoA C-acyltransferase(decarboxylating, oxoacyl- and enoyl-reducing), EC 1.3.1.9, 2.3.1.86
   NADH + 2 H+ + (2E)-Dodecenoyl-[acp] -> NAD + Dodecanoyl-ACP  (cytosol)
   Genes: 1598__SBML_DOT[SBML_DOT__peg_._415

2. dodecanoyl-[acyl-carrier-protein]:malonyl-[acyl-carrier-protein] C-acyltransferase (decarboxylating), EC 2.3.1.179, 2.3.1.180, 2.3.1.41
   Dodecanoyl-ACP + Malonyl-acyl-carrierprotein- -> CO2 + 3-oxotetradecanoyl-acp + ACP  (cytosol)
   Genes: (1598__SBML_DOT[SBML_DOT__peg_._423 or 1598__SBML_DOT[SBML_DOT__peg_._424) and 1598__SBML_DOT[SBML_DOT__peg_._428

3. [Acyl-carrier-protein] acetyltransferase
   CoA + H+ + hexadecanoyl-acp <-> Palmitoyl-CoA + ACP  (cytosol)
   Genes: 1598__SBML_DOT[SBML_DOT__peg_._426

4. Malonyl-CoA:[acyl-carrier-protein] S-malonyltransferase, EC 2.3.1.39, 2.3.1.85, 2.3.1.86
   H+ + Malonyl-CoA + ACP <-> CoA + Malonyl-acyl-carrierprotein-  (cytosol)
   Genes: 1598__SBML_DOT[SBML_DOT__peg_._426

5. butyryl-[acyl-carrier protein]:malonyl-[acyl-carrier-protein] C-acyltransferase (decarboxylating), EC 2.3.1.179, 2.3.1.180, 2.3.1.41
   Butyryl-ACP + Malonyl-acyl-carrierprotein- -> CO2 + 3-Oxohexanoyl-[acp] + ACP  (cytosol)
   Genes: (1598__SBML_DOT[SBML_DOT__peg_._423 or 1598__SBML_DOT[SBML_DOT__peg_._424) and 1598__SBML_DOT[SBML_DOT__peg_._428

6. acetyl-CoA:[acyl-carrier-protein] S-acetyltransferase, EC 2.3.1.179, 2.3.1.180, 2.3.1.38
   Acetyl-CoA + ACP <-> CoA + Acetyl-ACP  (cytosol)
   Genes: (1598__SBML_DOT[SBML_DOT__peg_._423 or 1598__SBML_DOT[SBML_DOT__peg_._424) and 1598__SBML_DOT[SBML_DOT__peg_._428

7. Acyl-[acyl-carrier-protein]:malonyl-[acyl-carrier-protein] C-acyltransferase (decarboxylating), EC 2.3.1.179, 2.3.1.180, 2.3.1.41
   Malonyl-acyl-carrierprotein- + Acetyl-ACP -> CO2 + Acetoacetyl-ACP + ACP  (cytosol)
   Genes: (1598__SBML_DOT[SBML_DOT__peg_._423 or 1598__SBML_DOT[SBML_DOT__peg_._424) and 1598__SBML_DOT[SBML_DOT__peg_._428

8. hexanoyl-[acyl-carrier protein]:malonyl-[acyl-carrier-protein] C-acyltransferase (decarboxylating), EC 2.3.1.179, 2.3.1.180, 2.3.1.41
   H+ + Hexanoyl-ACP + Malonyl-acyl-carrierprotein- -> CO2 + 3-oxooctanoyl-acp + ACP  (cytosol)
   Genes: (1598__SBML_DOT[SBML_DOT__peg_._423 or 1598__SBML_DOT[SBML_DOT__peg_._424) and 1598__SBML_DOT[SBML_DOT__peg_._428

9. Decanoyl-[acyl-carrier protein]:malonyl-[acyl-carrier-protein] C-acyltransferase (decarboxylating), EC 2.3.1.179, 2.3.1.180, 2.3.1.41
   Decanoyl-ACP + Malonyl-acyl-carrierprotein- -> CO2 + 3-oxododecanoyl-acp + ACP  (cytosol)
   Genes: (1598__SBML_DOT[SBML_DOT__peg_._423 or 1598__SBML_DOT[SBML_DOT__peg_._424) and 1598__SBML_DOT[SBML_DOT__peg_._428

10. Tetradecanoyl-[acyl-carrier protein]:malonyl-[acyl-carrier-protein] C-acyltransferase (decarboxylating), EC 2.3.1.179, 2.3.1.180, 2.3.1.41
   Myristoyl-ACP + Malonyl-acyl-carrierprotein- -> CO2 + 3-oxohexadecanoyl-acp + ACP  (cytosol)
   Genes: (1598__SBML_DOT[SBML_DOT__peg_._423 or 1598__SBML_DOT[SBML_DOT__peg_._424) and 1598__SBML_DOT[SBML_DOT__peg_._428

11. Octanoyl-[acyl-carrier protein]:malonyl-[acyl-carrier-protein] C-acyltransferase (decarboxylating), EC 2.3.1.179, 2.3.1.180, 2.3.1.41
   Octanoyl-ACP + Malonyl-acyl-carrierprotein- -> CO2 + 3-oxodecanoyl-acp + ACP  (cytosol)
   Genes: (1598__SBML_DOT[SBML_DOT__peg_._423 or 1598__SBML_DOT[SBML_DOT__peg_._424) and 1598__SBML_DOT[SBML_DOT__peg_._428

12. Decanoyl-[acyl-carrier protein]:malonyl-CoA C-acyltransferase(decarboxylating, oxoacyl- and enoyl-reducing), EC 1.3.1.9, 2.3.1.86
   NADH + 2 H+ + (2E)-Decenoyl-[acp] -> NAD + Decanoyl-ACP  (cytosol)
   Genes: 1598__SBML_DOT[SBML_DOT__peg_._415

13. Butyryl-[acyl-carrier protein]:malonyl-CoA C-acyltransferase(decarboxylating, oxoacyl- and enoyl-reducing), EC 1.3.1.9, 2.3.1.86
   NADH + 2 H+ + But-2-enoyl-[acyl-carrier protein] -> NAD + Butyryl-ACP  (cytosol)
   Genes: 1598__SBML_DOT[SBML_DOT__peg_._415

14. rxn07579, EC 1.3.1.-, 1.3.1.9
   NADH + H+ + (2E)-Octadecenoyl-[acp] <-> NAD + Stearoyl-[acyl-carrier protein]  (cytosol)
   Genes: 1598__SBML_DOT[SBML_DOT__peg_._415

15. Octanoyl-[acyl-carrier protein]:malonyl-CoA C-acyltransferase(decarboxylating, oxoacyl- and enoyl-reducing), EC 1.3.1.9, 2.3.1.86
   NADH + H+ + (2E)-Octenoyl-[acp] -> NAD + Octanoyl-ACP  (cytosol)
   Genes: 1598__SBML_DOT[SBML_DOT__peg_._415

16. Hexadecanoyl-[acyl-carrier protein]:malonyl-CoA C-acyltransferase(decarboxylating, oxoacyl- and enoyl-reducing), EC 1.3.1.9, 2.3.1.86
   NADH + H+ + (2E)-Hexadecenoyl-[acp] -> NAD + hexadecanoyl-acp  (cytosol)
   Genes: 1598__SBML_DOT[SBML_DOT__peg_._415

17. Tetradecanoyl-[acyl-carrier protein]:malonyl-CoA C-acyltransferase(decarboxylating, oxoacyl- and enoyl-reducing), EC 1.3.1.9, 2.3.1.86
   NADH + 2 H+ + (2E)-Tetradecenoyl-[acp] -> NAD + Myristoyl-ACP  (cytosol)
   Genes: 1598__SBML_DOT[SBML_DOT__peg_._415

18. Hexanoyl-[acyl-carrier protein]:malonyl-CoA C-acyltransferase(decarboxylating, oxoacyl- and enoyl-reducing), EC 1.3.1.9, 2.3.1.86
   NADH + H+ + (2E)-Hexenoyl-[acp] -> NAD + Hexanoyl-ACP  (cytosol)
   Genes: 1598__SBML_DOT[SBML_DOT__peg_._415

Genes: 1598__SBML_DOT[SBML_DOT__peg_._423, 1598__SBML_DOT[SBML_DOT__peg_._424, 1598__SBML_DOT[SBML_DOT__peg_._428, 1598__SBML_DOT[SBML_DOT__peg_._415, 1598__SBML_DOT[SBML_DOT__peg_._426